Pathway: beta-Lactam resistance - Salmonella enterica subsp. enterica serovar Heidelberg CFSAN002069
KEGG pathway senh01501
Organism: Salmonella enterica subsp. enterica serovar Heidelberg CFSAN002069 (Prokaryotes > Bacteria > Enterobacteria > Salmonella)
Derived from the reference map by orthology, which does not show that the pathway is active here.
Only part of this genome's gene assignments is listed here.
Class: Human Diseases > Drug resistance: antimicrobial

## Interactions and regulation (reference wiring, genes placed by orthology)
  CFSAN002069_04055 [ompF] activates beta-Lactam antibiotics.
  beta-Lactam antibiotics inhibits mrcA, CFSAN002069_05645 [mrdA]/CFSAN002069_22275 [mrdA], CFSAN002069_08615 [ftsI]/CFSAN002069_22660 [ftsI] and the complex of CFSAN002069_06460 [acrB] + CFSAN002069_06455 [acrA] + tolC/CFSAN002069_07095 [oprM].
  beta-Lactam antibiotics indirectly activates ampG and oppB group (oppB, oppD, CFSAN002069_00215 [oppA], CFSAN002069_00560 [oppA], CFSAN002069_00225 [oppC], CFSAN002069_00235 [oppF]).
  oppB group indirectly activates CFSAN002069_02975 [nagZ].
  ampG indirectly activates CFSAN002069_02975 [nagZ].
  CFSAN002069_20505 [ompC] activates beta-Lactam antibiotics.
  CFSAN002069_13350 [bla2] inhibits beta-Lactam antibiotics.

## Genes
  CFSAN002069_02975: beta-hexosaminidase [K01207; EC 3.2.1.52]
  CFSAN002069_06455: multidrug transporter [K03585]
  CFSAN002069_08615: cell division protein FtsI [K03587; EC 3.4.16.4]
  CFSAN002069_22660: cell division protein FtsI [K03587; EC 3.4.16.4]
  mrcA (CFSAN002069_14710): penicillin-binding protein 1a [K05366; EC 2.4.99.28, 3.4.16.4]
  CFSAN002069_05645: penicillin-binding protein 2 [K05515; EC 3.4.16.4]
  CFSAN002069_22275: penicillin-binding protein 2 [K05515; EC 3.4.16.4]
  ampG (CFSAN002069_06610): muropeptide transporter [K08218]
  CFSAN002069_20505: outer membrane porin protein C [K09475]
  CFSAN002069_04055: outer membrane protein F [K09476]
  CFSAN002069_00235: peptide ABC transporter ATP-binding protein [K10823]
  tolC (CFSAN002069_16210): outer membrane channel protein [K12340]
  CFSAN002069_00215: peptide ABC transporter substrate-binding protein [K15580]
  CFSAN002069_00560: peptide ABC transporter substrate-binding protein [K15580]
  oppB (CFSAN002069_00220): peptide ABC transporter permease [K15581]
  CFSAN002069_00225: peptide ABC transporter permease [K15582]
  oppD (CFSAN002069_00230): peptide ABC transporter ATP-binding protein [K15583]
  CFSAN002069_13350: Zn-dependent hydrolase [K17837; EC 3.5.2.6]
  CFSAN002069_06460: multidrug transporter [K18138]
  CFSAN002069_07095: multidrug transporter [K18139]
  CFSAN002069_07570: hypothetical protein [K18148]
